linoleate biosynthesis II (animals) in an organism or community that the file does not name
Subsystem of bsubtilis (hollowjellyfish0405/GEM-Analysis-gapseq-AlphaGEM-Zebrafish), a genome-scale metabolic model of an organism or community that the file does not name. It holds 33 reactions and 3 genes.

- ATP + CoA + Butyrate => PPi + H+ + AMP + Butyryl-CoA in the cytosol. Butanoate:CoA ligase (AMP-forming) (EC 6.2.1.3), encoded by sp_O07610_O07610 or sp_O31826_O31826 or sp_P94547_P94547. KEGG R01176; MetaNetX MNXR106852.
- ATP + CoA + Palmitate => PPi + H+ + AMP + Palmitoyl-CoA in the cytosol. Palmitate:CoA ligase (AMP-forming) (EC 6.2.1.3), encoded by sp_O07610_O07610 or sp_O31826_O31826 or sp_P94547_P94547. KEGG R01280; MetaNetX MNXR99153.
- ATP + CoA + fa1 => PPi + AMP + fa1coa in the cytosol. FACOAL140(ISO) (EC 6.2.1.3), encoded by sp_O07610_O07610 or sp_O31826_O31826 or sp_P94547_P94547.
- ATP + CoA + fa4 => PPi + AMP + fa4coa in the cytosol. FACOAL150(anteiso) (EC 6.2.1.3), encoded by sp_O07610_O07610 or sp_O31826_O31826 or sp_P94547_P94547.
- ATP + CoA + fa3 => PPi + AMP + fa3coa in the cytosol. FACOAL150(ISO) (EC 6.2.1.3), encoded by sp_O07610_O07610 or sp_O31826_O31826 or sp_P94547_P94547.
- ATP + CoA + fa6 => PPi + AMP + fa6coa in the cytosol. FACOAL160(ISO) (EC 6.2.1.3), encoded by sp_O07610_O07610 or sp_O31826_O31826 or sp_P94547_P94547.
- ATP + CoA + fa12 => PPi + AMP + fa12coa in the cytosol. FACOAL170(anteiso) (EC 6.2.1.3), encoded by sp_O07610_O07610 or sp_O31826_O31826 or sp_P94547_P94547.
- ATP + CoA + fa11 => PPi + AMP + fa11coa in the cytosol. FACOAL170(ISO) (EC 6.2.1.3), encoded by sp_O07610_O07610 or sp_O31826_O31826 or sp_P94547_P94547.
- ATP + CoA + Myristic acid => PPi + H+ + AMP + Myristoyl-CoA in the cytosol. acyl-coenzyme A ligase (EC 6.2.1.3), encoded by sp_O07610_O07610 or sp_O31826_O31826 or sp_P94547_P94547.
- ATP [cytosol] + CoA [cytosol] + H+ [extracellular space] + Decanoate [extracellular space] => PPi [cytosol] + 2 H+ [cytosol] + AMP [cytosol] + Decanoyl-CoA [cytosol]. fatty-acid-CoA ligase (decanoate transport via vectoral Co-A coupling) (EC 6.2.1.3), encoded by sp_O07610_O07610 or sp_O31826_O31826 or sp_P94547_P94547.
- ATP [cytosol] + CoA [cytosol] + H+ [extracellular space] + ddca [extracellular space] => PPi [cytosol] + 2 H+ [cytosol] + AMP [cytosol] + Lauroyl-CoA [cytosol]. fatty-acid-CoA ligase (dodecanoate transport via vectoral Co-A coupling) (EC 6.2.1.3), encoded by sp_O07610_O07610 or sp_O31826_O31826 or sp_P94547_P94547.
- ATP [cytosol] + CoA [cytosol] + H+ [extracellular space] + Myristic acid [extracellular space] => PPi [cytosol] + 2 H+ [cytosol] + AMP [cytosol] + Myristoyl-CoA [cytosol]. fatty-acid-CoA ligase (tetradecanoate transport via vectoral Co-A coupling) (EC 6.2.1.3), encoded by sp_O07610_O07610 or sp_O31826_O31826 or sp_P94547_P94547.
- ATP [cytosol] + CoA [cytosol] + H+ [extracellular space] + tetradecenoate [extracellular space] => PPi [cytosol] + H+ [cytosol] + AMP [cytosol] + Tetradecenoyl-CoA [cytosol]. fatty-acid-CoA ligase (tetradecenoate transport via vectoral Co-A coupling) (EC 6.2.1.3), encoded by sp_O07610_O07610 or sp_O31826_O31826 or sp_P94547_P94547.
- ATP [cytosol] + CoA [cytosol] + H+ [extracellular space] + Palmitate [extracellular space] => PPi [cytosol] + 2 H+ [cytosol] + AMP [cytosol] + Palmitoyl-CoA [cytosol]. fatty-acid-CoA ligase (hexadecanoate transport via vectoral Co-A coupling) (EC 6.2.1.3), encoded by sp_O07610_O07610 or sp_O31826_O31826 or sp_P94547_P94547.
- ATP [cytosol] + CoA [cytosol] + H+ [extracellular space] + hexadecenoate [extracellular space] => PPi [cytosol] + H+ [cytosol] + AMP [cytosol] + Hexadecenoyl-CoA [cytosol]. fatty-acid-CoA ligase (hexadecenoate transport via vectoral Co-A coupling) (EC 6.2.1.3), encoded by sp_O07610_O07610 or sp_O31826_O31826 or sp_P94547_P94547.
- ATP [cytosol] + CoA [cytosol] + H+ [extracellular space] + ocdca [extracellular space] => PPi [cytosol] + 2 H+ [cytosol] + AMP [cytosol] + strcoa [cytosol]. fatty-acid-CoA ligase (octadecanoate transport via vectoral Co-A coupling) (EC 6.2.1.3), encoded by sp_O07610_O07610 or sp_O31826_O31826 or sp_P94547_P94547.
- ATP [cytosol] + CoA [cytosol] + H+ [extracellular space] + octadecenoate [extracellular space] => PPi [cytosol] + H+ [cytosol] + AMP [cytosol] + Octadecenoyl-CoA [cytosol]. fatty-acid-CoA ligase (octadecenoate transport via vectoral Co-A coupling) (EC 6.2.1.3), encoded by sp_O07610_O07610 or sp_O31826_O31826 or sp_P94547_P94547.
- ATP [cytosol] + CoA [cytosol] + H+ [extracellular space] + Hexanoate [extracellular space] => PPi [cytosol] + 2 H+ [cytosol] + AMP [cytosol] + Hexanoyl-CoA [cytosol]. fatty-acid-CoA ligase (hexanoate transport via vectoral Co-A coupling) (EC 6.2.1.3), encoded by sp_O07610_O07610 or sp_O31826_O31826 or sp_P94547_P94547.
- ATP [cytosol] + CoA [cytosol] + H+ [extracellular space] + octanoate [extracellular space] => PPi [cytosol] + 2 H+ [cytosol] + AMP [cytosol] + Octanoyl-CoA [cytosol]. fatty-acid-CoA ligase (octanoate transport via vectoral Co-A coupling) (EC 6.2.1.3), encoded by sp_O07610_O07610 or sp_O31826_O31826 or sp_P94547_P94547.
- ATP + CoA + octanoate => PPi + H+ + AMP + Octanoyl-CoA in the cytosol. octanoyl-CoA ligase (EC 6.2.1.3), encoded by sp_O07610_O07610 or sp_O31826_O31826 or sp_P94547_P94547. MetaNetX MNXR99205.
- ATP + CoA + octadecynoate => PPi + AMP + Octadecynoyl-CoA in the cytosol. fatty-acid--CoA ligase (octadecynoate) (EC 6.2.1.3), encoded by sp_O07610_O07610 or sp_O31826_O31826 or sp_P94547_P94547.
- ATP + CoA + ocdca => PPi + H+ + AMP + strcoa in the cytosol. acyl-coenzyme A ligase (EC 6.2.1.3), encoded by sp_O07610_O07610 or sp_O31826_O31826 or sp_P94547_P94547. MetaNetX MNXR99164.
- ATP + CoA + ddca => PPi + H+ + AMP + Lauroyl-CoA in the cytosol. acyl-coenzyme A ligase (EC 6.2.1.3), encoded by sp_O07610_O07610 or sp_O31826_O31826 or sp_P94547_P94547. MetaNetX MNXR120051.
- ATP + CoA + Decanoate => PPi + H+ + AMP + Decanoyl-CoA in the cytosol. fatty-acid--CoA ligase (decanoate), peroxisomal (EC 6.2.1.3), encoded by sp_O07610_O07610 or sp_O31826_O31826 or sp_P94547_P94547. MetaNetX MNXR118203.
- ATP + CoA + Fatty acid (Iso-C16:1) <=> PPi + H+ + AMP + Iso-C16:1 CoA in the cytosol. fatty-acid--CoA ligase (Iso-C16:1) (EC 6.2.1.3), encoded by sp_O07610_O07610 or sp_O31826_O31826 or sp_P94547_P94547.
- ATP + CoA + Fatty acid (Anteiso-C17:1) <=> PPi + H+ + AMP + Anteiso-C17:1 CoA in the cytosol. fatty-acid--CoA ligase (anteiso-C17:1) (EC 6.2.1.3), encoded by sp_O07610_O07610 or sp_O31826_O31826 or sp_P94547_P94547.
- ATP + CoA + Fatty acid (Iso-C17:1) <=> PPi + H+ + AMP + Iso-C17:1 CoA in the cytosol. fatty-acid--CoA ligase (Iso-C17:1) (EC 6.2.1.3), encoded by sp_O07610_O07610 or sp_O31826_O31826 or sp_P94547_P94547.
- ATP + CoA + fa1 => PPi + AMP + Iso-C14:0 CoA in the cytosol. fatty-acid--CoA ligase (Iso-C14:0) (EC 6.2.1.3), encoded by sp_O07610_O07610 or sp_O31826_O31826 or sp_P94547_P94547.
- ATP + CoA + fa4 => PPi + AMP + Anteiso-C15:0 CoA in the cytosol. fatty-acid--CoA ligase (anteiso-C15:0) (EC 6.2.1.3), encoded by sp_O07610_O07610 or sp_O31826_O31826 or sp_P94547_P94547.
- ATP + CoA + fa3 => PPi + AMP + Iso-C15:0 CoA in the cytosol. fatty-acid--CoA ligase (Iso-C15:0) (EC 6.2.1.3), encoded by sp_O07610_O07610 or sp_O31826_O31826 or sp_P94547_P94547.
- ATP + CoA + fa6 => PPi + AMP + Iso-C16:0 CoA in the cytosol. fatty-acid--CoA ligase (Iso-C16:0) (EC 6.2.1.3), encoded by sp_O07610_O07610 or sp_O31826_O31826 or sp_P94547_P94547.
- ATP + CoA + fa11 => PPi + AMP + Iso-C17:0 CoA in the cytosol. fatty-acid--CoA ligase (Iso-C17:0) (EC 6.2.1.3), encoded by sp_O07610_O07610 or sp_O31826_O31826 or sp_P94547_P94547.
- ATP + CoA + Oleate => PPi + H+ + AMP + cis-octadec-9-enoyl-coa in the cytosol. acyl coa transferase (c18:1(c9)) (EC 6.2.1.3), encoded by sp_O07610_O07610 or sp_O31826_O31826 or sp_P94547_P94547. MetaNetX MNXR122919.

Genes: sp_O07610_O07610, sp_O31826_O31826, sp_P94547_P94547